metaCycRxns (SysBioChalmers/RAVEN): 6-hydroxymethyl-dihydropterin diphosphate biosynthesis II (Methanocaldococcus)
Organism: an organism or community that the file does not name
7 reactions.

1. GTP 7,8-8,9-dihydrolase (cyclizing, formate-releasing, diphosphate-releasing) (RXN-10063), EC 3.5.4.39
   GTP + H2O -> (4R)-4-[(S)-(2-amino-4-oxo-3,4,7,8-tetrahydropteridin-6-yl)(hydroxy)methyl]-1,3,2-dioxaphospholan-2-olate 2-oxide + Formate + PPi + H+

2. 7,8-dihydroneopterin 2',3'-cyclic phosphate 2'-phosphodiesterase (RXN-12357), EC 3.1.4.56
   (4R)-4-[(S)-(2-amino-4-oxo-3,4,7,8-tetrahydropteridin-6-yl)(hydroxy)methyl]-1,3,2-dioxaphospholan-2-olate 2-oxide + H2O -> (1S,2R)-1-(2-amino-4-oxo-3,4,7,8-tetrahydropteridin-6-yl)-1,3-dihydroxypropan-2-yl phosphate + H+
   Evidence: PMID 19746965

3. RXN-12358
   (1S,2R)-1-(2-amino-4-oxo-3,4,7,8-tetrahydropteridin-6-yl)-1,3-dihydroxypropan-2-yl phosphate + H2O -> Dihydroneopterin + Phosphate
   Evidence: PMID 19746965

4. 2-Amino-4-hydroxy-6-(D-erythro-1,2,3-trihydroxypropyl)-7,8- (H2NEOPTERINALDOL-RXN), EC 4.1.2.25
   Dihydroneopterin -> 6-hydroxymethyl dihydropterin + Glycolaldehyde

5. ATP:2-amino-4-hydroxy-6-hydroxymethyl-7,8-dihydropteridine (H2PTERIDINEPYROPHOSPHOKIN-RXN), EC 2.7.6.3
   6-hydroxymethyl dihydropterin + ATP -> AMP + 2-Amino-4-hydroxy-6-hydroxymethyl-7-8-dihydropteridinediphosphate + H+

6. 7,8-dihydro-D-neopterin 2',3'-cyclic phosphate phosphodiesterase (RXN-12356), EC 3.1.4.56
   (4R)-4-[(S)-(2-amino-4-oxo-3,4,7,8-tetrahydropteridin-6-yl)(hydroxy)methyl]-1,3,2-dioxaphospholan-2-olate 2-oxide + H2O -> Dihydroneopterin phosphate + H+
   Evidence: PMID 19746965

7. Dihydroneopterin monophosphate dephosphorylase (DIHYDRONEOPTERIN-MONO-P-DEPHOS-RXN)
   Dihydroneopterin phosphate + H2O -> Dihydroneopterin + Phosphate